1437008.3 (emmamglass/Bacterial_Pathogens_GENRE_Database): Xylene degradation
Organism: Streptococcus pyogenes STAB1102
3 reactions and 3 genes.
The model file names no subsystems; reactions are grouped by the subsystem or pathway that their identifiers have in BiGG, VMH, KEGG or MetaCyc, so a group may be only a fragment of its pathway.
Identifiers like spyh:L897_08885 are KEGG genes, often of other species, which seem to stand in for this genome's matching genes.

- 4-Methylcatechol + O2 => 2-Hydroxy-5-methyl-cis,cis-muconic semialdehyde + H+ in the cytosol. 4-Methylcatechol:oxygen 2,3-oxidoreductase(decyclizing) (EC 1.13.11.2), encoded by spyh:L897_08885 or too:C7K38_03785.
- 3-Methylcatechol + O2 => 2-Hydroxy-6-oxo-hept-2,4-dienoate + H+ in the cytosol. 3-Methylcatechol:oxygen 2,3-oxidoreductase(decyclizing) (EC 1.13.11.2), encoded by spyh:L897_08885 or too:C7K38_03785.
- 2-Hydroxy-5-methyl-cis,cis-muconate <=> 2-Oxo-5-methyl-cis-muconate in the cytosol. 2-Hydroxy-5-Methyl-Cis,Cis-Muconate 2-Oxo-5-Methyl-Cis-Muconate Isomerase (EC 5.3.2.-), encoded by spy:SPy_1139.

Genes: spyh:L897_08885, too:C7K38_03785, spy:SPy_1139